One subsystem of EMBL GEMs Clostridium symbiosum WAL 14163, a genome-scale metabolic model of Clostridium symbiosum WAL 14163: 5 reactions and 5 genes.
The model file names no subsystems; reactions are grouped by the subsystem or pathway that their identifiers have in BiGG, VMH, KEGG or MetaCyc, so a group may be only a fragment of its pathway.

1. DCMP deaminase, EC 3.5.4.12
   DCMP + H+ + H2O ⇌ DUMP + Ammonium  (cytosol)
   Genes: QMP28_RS01625

2. DCTP deaminase, EC 3.5.4.13
   CTP + H+ + H2O → Ammonium + UTP  (cytosol)
   Genes: WP_003503975.1

3. Nucleoside-triphosphatase (UTP), EC 3.6.1.5
   H2O + UTP → H+ + Phosphate + UDP  (cytosol)
   Genes: WP_003500689.1

4. Pyrimidine-nucleoside phosphorylase (cytosine), EC 2.4.2.2
   Cytosine + Alpha-D-Ribose 1-phosphate → Cytidine + Phosphate  (cytosol)
   Genes: WP_003503416.1

5. Uridine kinase (ITP:Uridine), EC 2.7.1.48
   ITP + Uridine → H+ + IDP + UMP  (cytosol)
   Genes: WP_003507642.1

Genes: QMP28_RS01625, WP_003503975.1, WP_003500689.1, WP_003503416.1, WP_003507642.1

Subsystem: Pyrimidine metabolism